# Cardiolipin Biosynthesis CL(8:0/i-14:0/17:0/20:0) (SMP0497073)

Organism: Mus musculus
Category: Metabolite Pathway / Metabolic

## Description
Cardiolipin (CL) is an important component of the inner mitochondrial membrane where it constitutes about 20% of the total lipid composition. It is essential for the optimal function of numerous enzymes that are involved in mitochondrial energy metabolism (Wikipedia). Cardiolipin biosynthesis occurs mainly in the mitochondria, but there also exists an alternative synthesis route for CDP-diacylglycerol that takes place in the endoplasmic reticulum. This second route may supplement this pathway. All membrane-localized enzymes are coloured dark green in the image. First, dihydroxyacetone phosphate (or glycerone phosphate) from glycolysis is used by the cytosolic enzyme glycerol-3-phosphate dehydrogenase [NAD(+)] to synthesize sn-glycerol 3-phosphate. Second, the mitochondrial outer membrane enzyme glycerol-3-phosphate acyltransferase esterifies an acyl-group to the sn-1 position of sn-glycerol 3-phosphate to form 1-acyl-sn-glycerol 3-phosphate (lysophosphatidic acid or LPA). Third, the enzyme 1-acyl-sn-glycerol-3-phosphate acyltransferase converts LPA into phosphatidic acid (PA or 1,2-diacyl-sn-glycerol 3-phosphate) by esterifying an acyl-group to the sn-2 position of the glycerol backbone. PA is then transferred to the inner mitochondrial membrane to continue cardiolipin synthesis. Fourth, magnesium-dependent phosphatidate cytidylyltransferase catalyzes the conversion of PA into CDP-diacylglycerol. Fifth, CDP-diacylglycerol--glycerol-3-phosphate 3-phosphatidyltransferase synthesizes phosphatidylglycerophosphate (PGP). Sixth, phosphatidylglycerophosphatase and protein-tyrosine phosphatase dephosphorylates PGP to form phosphatidylglycerol (PG). Last, cardiolipin synthase catalyzes the synthesis of cardiolipin by transferring a phosphatidyl group from a second CDP-diacylglycerol to PG. It requires a divalent metal cation cofactor.

## Proteins
Glycerol-3-phosphate dehydrogenase [NAD(+)], cytoplasmic (Gpd1, P13707); Glycerol-3-phosphate dehydrogenase [NAD(+)], cytoplasmic (Gpd1, Q5DTS5); 1-Acyl-sn-glycerol-3-phosphate acyltransferase epsilon (Agpat5, Q9D1E8); 1-acyl-sn-glycerol-3-phosphate acyltransferase epsilon (Agpat5, Q8CGN6); Phosphatidate cytidylyltransferase 2 (Cds2, Q99L43); Phosphatidate cytidylyltransferase 2 (Cds2, Q6NSU1); CDP-diacylglycerol--glycerol-3-phosphate 3-phosphatidyltransferase, mitochondrial (Pgs1, Q8BHF7); CDP-diacylglycerol--glycerol-3-phosphate 3-phosphatidyltransferase, mitochondrial (Pgs1, Q8R4R7); Phosphatidylglycerophosphatase and protein-tyrosine phosphatase 1 (Ptpmt1, Q66GT5); Phosphatidylglycerophosphatase and protein-tyrosine phosphatase 1 (Ptpmt1, Q9D622); Glycerol-3-phosphate acyltransferase; Cardiolipin synthase

## Genes in the diagram
Gpam, Crls1

## Metabolites
Coenzyme A; Cytidine monophosphate; Cytidine triphosphate; Dihydroxyacetone phosphate; Glycerol 3-phosphate; Hydrogen Ion; Isotetradecanoyl-CoA; LysoPA(8:0/0:0); NAD; NADH; Octanoyl-CoA; PA(8:0/i-14:0); PG(16:0/16:0); Phosphate; Pyrophosphate; Water

## Reactions among these elements
1. Dihydroxyacetone phosphate + NADH => Glycerol 3-phosphate + NAD; enzyme: Glycerol-3-phosphate dehydrogenase [NAD(+)], cytoplasmic (Gpd1)
2. Octanoyl-CoA + Glycerol 3-phosphate => Coenzyme A + LysoPA(8:0/0:0); enzyme: Glycerol-3-phosphate acyltransferase (Gpam)
3. LysoPA(8:0/0:0) + Isotetradecanoyl-CoA => Coenzyme A + PA(8:0/i-14:0); enzyme: 1-Acyl-sn-glycerol-3-phosphate acyltransferase epsilon

## References
PMID 3027100, PMID 3755721, PMID 3015943, PMID 1721057, PMID 16682971, PMID 16141072